Pathway: Tyrosine metabolism - Dolichospermum sp. DET69
KEGG pathway dot00350
Organism: Dolichospermum sp. DET69 (Prokaryotes > Bacteria > Cyanobacteriota > Dolichospermum)
Projected from a reference pathway through KEGG orthologs, so not all of it need apply to this organism.
Only part of this genome's gene assignments is listed here.
Class: Metabolism > Amino acid metabolism

Reactions
  L-Tyrosine <=> 3-(4-Hydroxyphenyl)pyruvate. L-Tyrosine + 2-Oxoglutarate <=> 3-(4-Hydroxyphenyl)pyruvate + L-Glutamate (R00734, EC 2.6.1.1). Catalysed by aspartate aminotransferase: EZY12_17350.
  Tyramine => 4-Hydroxyphenylacetaldehyde. Tyramine + H2O + Oxygen <=> 4-Hydroxyphenylacetaldehyde + Ammonia + Hydrogen peroxide (R02382, EC 1.4.3.21). Catalysed by primary-amine oxidase: EZY12_18995.
  Dopamine => 3,4-Dihydroxyphenylacetaldehyde. Dopamine + H2O + Oxygen <=> 3,4-Dihydroxyphenylacetaldehyde + Ammonia + Hydrogen peroxide (R04300, EC 1.4.3.21). Catalysed by primary-amine oxidase: EZY12_18995.
  3,4-Dihydroxyphenylethyleneglycol <=> 3,4-Dihydroxymandelaldehyde. 3,4-Dihydroxyphenylethyleneglycol + NAD+ <=> 3,4-Dihydroxymandelaldehyde + NADH + H+ (R04880, EC 1.1.1.1). Catalysed by S-(hydroxymethyl)glutathione dehydrogenase / alcohol dehydrogenase: EZY12_20730.
